AGORA2 Klebsiella pneumoniae subsp pneumoniae KPNIH23: Phenylpropanoid biosynthesis
Organism: Klebsiella pneumoniae subsp pneumoniae KPNIH23
4 reactions and 2 genes.
Reactions are grouped by the subsystem they have in other AGORA2 strains.

1. Coniferyl aldehyde:NADP oxidoreductase (CALDHOR)
   Coniferaldehyde + H2O + NADP+ <=> Ferulate + 2 H+ + NADPH  (cytoplasm)
   Genes: WP_002910404.1 or KPNIH23_RS09535

2. Coniferyl aldehyde:NAD oxidoreductase (CALDOR)
   Coniferaldehyde + H2O + NAD+ <=> Ferulate + 2 H+ + NADH  (cytoplasm)
   Genes: WP_002910404.1 or KPNIH23_RS09535

3. sinapoyl aldehyde:NADP oxidoreductase (SALDOR)
   H2O + NADP+ + Sinapaldehyde <=> 2 H+ + NADPH + Sinapate  (cytoplasm)
   Genes: KPNIH23_RS09535 or WP_002910404.1

4. sinapoyl aldehyde:NAD oxidoreductase (SPLALDOR)
   H2O + NAD+ + Sinapaldehyde <=> 2 H+ + NADH + Sinapate  (cytoplasm)
   Genes: WP_002910404.1 or KPNIH23_RS09535